One subsystem of 457402.0 (lanl/friendlyNets), a genome-scale metabolic model of Eubacterium sp. 3_1_31: 4 reactions and 3 genes.
The model file names no subsystems; reactions are grouped by the subsystem or pathway that their identifiers have in BiGG, VMH, KEGG or MetaCyc, so a group may be only a fragment of its pathway.

1. ATP:D-fructose-6-phosphate 1-phosphotransferase, EC 2.7.1.11
   D-fructose-6-phosphate + ATP -> D-fructose-1,6-bisphosphate + ADP + H+  (cytosol)
   Genes: WP_117452421.1

2. D-fructose-1,6-bisphosphate D-glyceraldehyde-3-phosphate-lyase (glycerone-phosphate-forming), EC 4.1.2.13
   D-fructose-1,6-bisphosphate <-> Glycerone-phosphate + Glyceraldehyde3-phosphate  (cytosol)
   Genes: WP_117454896.1 or WP_117454042.1

3. methanol:NAD+ oxidoreductase, EC 1.1.1.244
   Methanol + NAD -> NADH + Formaldehyde + H+  (cytosol)

4. S-(hydroxymethyl)glutathione synthase, EC 4.4.1.22
   Formaldehyde + GSH <-> S-(Hydroxymethyl)glutathione  (cytosol)

Subsystem: Methane metabolism